Organism: Mus musculus
Category: Metabolic

Description
A triglyceride (TG, triacylglycerol, TAG, or triacylglyceride) is an ester derived from glycerol and three fatty acids. Triglycerides are the main constituents of body fat in humans and other animals, as well as vegetable fat. They are also present in the blood to enable the bidirectional transference of adipose fat and blood glucose from the liver, and are a major component of human skin oils (Wikipedia). De novo biosynthesis of triglycerides is also known as the phosphatidic acid pathway, and it is mainly associated with the liver and adipose tissue. All membrane-localized enzymes are coloured dark green in the image. First, dihydroxyacetone phosphate (or glycerone phosphate) from glycolysis is used by the cytosolic enzyme glycerol-3-phosphate dehydrogenase [NAD(+)] to synthesize sn-glycerol 3-phosphate. Second, the mitochondrial outer membrane enzyme glycerol-3-phosphate acyltransferase esterifies an acyl-group to the sn-1 position of sn-glycerol 3-phosphate to form 1-acyl-sn-glycerol 3-phosphate (lysophosphatidic acid or LPA). The next three steps are localized to the endoplasmic reticulum membrane. The enzyme 1-acyl-sn-glycerol-3-phosphate acyltransferase converts LPA into phosphatidic acid (1,2-diacyl-sn-glycerol 3-phosphate) by esterifying an acyl-group to the sn-2 position of the glycerol backbone. Next, magnesium-dependent phosphatidate phosphatase catalyzes the conversion of phosphatidic acid into diacylglycerol. Last, the enzyme diacylglycerol O-acyltransferase synthesizes triacylglycerol from diacylglycerol and a fatty acyl-CoA.

Steps
1. NADH + Dihydroxyacetone phosphate + Hydrogen Ion => NAD + Glycerol 3-phosphate; catalysed by Glycerol-3-phosphate dehydrogenase [NAD(+)], cytoplasmic (Gpd1)
2. Heneicosanoyl-CoA + Glycerol 3-phosphate => Coenzyme A + LPA(21:0/0:0); catalysed by Glycerol-3-phosphate acyltransferase 1, mitochondrial (Gpam)
3. Transport: LPA(21:0/0:0) [Mitochondrial Outer Membrane] => LPA(21:0/0:0) [Endoplasmic Reticulum Membrane]
4. LPA(21:0/0:0) + Tetradecanoyl-CoA => Coenzyme A + PA(21:0/14:0); catalysed by 1-acyl-sn-glycerol-3-phosphate acyltransferase beta (Agpat2)
5. Water + PA(21:0/14:0) => DG(21:0/14:0/0:0) + Phosphate; catalysed by Phosphatidate phosphatase LPIN1 (Lpin1)
6. DG(21:0/14:0/0:0) + Isotridecanoyl-CoA => Coenzyme A + TG(21:0/14:0/i-13:0); catalysed by Diacylglycerol O-acyltransferase 1 (Dgat1)

Linked pathways
Glycolysis via Dihydroxyacetone phosphate

Proteins
Diacylglycerol O-acyltransferase 1 (Dgat1, Q9Z2A7); Glycerol-3-phosphate acyltransferase 1, mitochondrial (Gpam, Q61586); Phosphatidate phosphatase LPIN1 (Lpin1, Q91ZP3); 1-acyl-sn-glycerol-3-phosphate acyltransferase beta (Agpat2, Q8K3K7); Glycerol-3-phosphate dehydrogenase [NAD(+)], cytoplasmic (Gpd1, P13707)

Metabolites
Coenzyme A; DG(21:0/14:0/0:0); Dihydroxyacetone phosphate; Glycerol 3-phosphate; Heneicosanoyl-CoA; Hydrogen Ion; Isotridecanoyl-CoA; LPA(21:0/0:0); NAD; NADH; PA(21:0/14:0); Phosphate; TG(21:0/14:0/i-13:0); Tetradecanoyl-CoA; Water

Pathway: De Novo Triacylglycerol Biosynthesis TG(21:0/14:0/i-13:0) (SMP0102165, PW103205)